Pantothenate and CoA biosynthesis in Desulfovibrio sp. Dsv1 (metagenomic species pangenome msp_1523)
Subsystem of Gut microbiome atlas model msp_1523, a genome-scale metabolic model of Desulfovibrio sp. Dsv1 (metagenomic species pangenome msp_1523). It holds 8 reactions.
The model file names no subsystems; reactions are grouped by the subsystem or pathway that their identifiers have in BiGG, VMH, KEGG or MetaCyc, so a group may be only a fragment of its pathway.

1. 2-Acetolactate pyruvate-lyase (carboxylating) (rxn00003), EC 2.2.1.6, 4.1.3.18
   2 Pyruvate + H+ → CO2 + ALCTT  (cytosol)

2. 2,3-Dihydroxy-3-methylbutanoate:NADP+ oxidoreductase (isomerizing) (rxn02186), EC 1.1.1.86
   NADPH + H+ + ALCTT → NADP + 2,3-Dihydroxy-isovalerate  (cytosol)

3. 2,3-Dihydroxy-3-methylbutanoate hydro-lyase (rxn00898), EC 4.2.1.9
   2,3-Dihydroxy-isovalerate → H2O + 3-Methyl-2-oxobutanoate  (cytosol)

4. 5,10-Methylenetetrahydrofolate:3-methyl-2-oxobutanoate (rxn00912), EC 2.1.2.11
   H2O + 3-Methyl-2-oxobutanoate + 5-10-Methylenetetrahydrofolate ⇌ Tetrahydrofolate + 2-Dehydropantoate  (cytosol)

5. N-[(R)-4'-Phosphopantothenoyl]-L-cysteine carboxy-lyase (rxn02341), EC 4.1.1.36
   H+ + (R)-4'-Phosphopantothenoyl-L-cysteine → CO2 + Phosphopantetheine  (cytosol)

6. ATP:pantetheine-4'-phosphate adenylyltransferase (rxn02175), EC 2.7.7.3
   ATP + Phosphopantetheine ⇌ PPi + Dephospho-CoA  (cytosol)

7. ATP:dephospho-CoA 3'-phosphotransferase (rxn00100), EC 2.7.1.24
   ATP + Dephospho-CoA → ADP + CoA  (cytosol)

8. ATP:pantothenate 4'-phosphotransferase (rxn12510), EC 2.7.1.33
   ATP + PAN → ADP + 4-phosphopantothenate  (cytosol)